Glycerophospholipid metabolism in Yarrowia lipolytica CLIB122
Subsystem of blankName (JBiaggi/GECKO), a genome-scale metabolic model of Yarrowia lipolytica CLIB122. It holds 68 reactions and 28 genes.

1. PC phospholipase B (3034g_EXP_1)
   H2O [cell envelope] + phosphatidylcholine [cell envelope] + 0.00978312 prot_Q6C5Q6 [cytoplasm] => 1-acylglycerophosphocholine [cell envelope] + fatty acid [cell envelope] + H+_p+1 [cell envelope]
   Genes: YALI0E16060g

2. LPC phospholipase B (3042g_EXP_1)
   H2O [cell envelope] + 1-acylglycerophosphocholine [cell envelope] + 0.00978312 prot_Q6C5Q6 [cytoplasm] => sn-glycero-3-phosphocholine [cell envelope] + fatty acid [cell envelope] + H+_p+1 [cell envelope]
   Genes: YALI0E16060g

3. LPC phospholipase B (3042g_EXP_2)
   H2O [cell envelope] + 1-acylglycerophosphocholine [cell envelope] + 0.00884121 prot_Q6C9U9 [cytoplasm] => sn-glycero-3-phosphocholine [cell envelope] + fatty acid [cell envelope] + H+_p+1 [cell envelope]
   Genes: YALI0D08206g

4. LPC phospholipase B (3042g_EXP_3)
   H2O [cell envelope] + 1-acylglycerophosphocholine [cell envelope] + 0.00857286 prot_B5FVA8 [cytoplasm] => sn-glycero-3-phosphocholine [cell envelope] + fatty acid [cell envelope] + H+_p+1 [cell envelope]
   Genes: YALI0B01771g

5. LPC phospholipase B (3042g_EXP_4)
   H2O [cell envelope] + 1-acylglycerophosphocholine [cell envelope] + 0.00863066 prot_Q6C4Z3 [cytoplasm] => sn-glycero-3-phosphocholine [cell envelope] + fatty acid [cell envelope] + H+_p+1 [cell envelope]
   Genes: YALI0E22462g

6. PC phospholipase B (3034g_EXP_2)
   H2O [cell envelope] + phosphatidylcholine [cell envelope] + 0.00884121 prot_Q6C9U9 [cytoplasm] => 1-acylglycerophosphocholine [cell envelope] + fatty acid [cell envelope] + H+_p+1 [cell envelope]
   Genes: YALI0D08206g

7. PC phospholipase B (3034g_EXP_3)
   H2O [cell envelope] + phosphatidylcholine [cell envelope] + 0.00857286 prot_B5FVA8 [cytoplasm] => 1-acylglycerophosphocholine [cell envelope] + fatty acid [cell envelope] + H+_p+1 [cell envelope]
   Genes: YALI0B01771g

8. PC phospholipase B (3034g_EXP_4)
   H2O [cell envelope] + phosphatidylcholine [cell envelope] + 0.00863066 prot_Q6C4Z3 [cytoplasm] => 1-acylglycerophosphocholine [cell envelope] + fatty acid [cell envelope] + H+_p+1 [cell envelope]
   Genes: YALI0E22462g

9. PE phospholipase B (3046g_EXP_1)
   H2O [cell envelope] + phosphatidylethanolamine [cell envelope] + 0.315709 prot_Q6C5Q6 [cytoplasm] => fatty acid [cell envelope] + 1-acylglycerophosphoethanolamine [cell envelope] + H+_p+1 [cell envelope]
   Genes: YALI0E16060g

10. LPE phospholipase B (3054g_EXP_1)
   H2O [cell envelope] + 1-acylglycerophosphoethanolamine [cell envelope] + 0.00978312 prot_Q6C5Q6 [cytoplasm] => fatty acid [cell envelope] + sn-glycero-3-phosphoethanolamine [cell envelope] + H+_p+1 [cell envelope]
   Genes: YALI0E16060g

11. LPE phospholipase B (3054g_EXP_2)
   H2O [cell envelope] + 1-acylglycerophosphoethanolamine [cell envelope] + 0.00884121 prot_Q6C9U9 [cytoplasm] => fatty acid [cell envelope] + sn-glycero-3-phosphoethanolamine [cell envelope] + H+_p+1 [cell envelope]
   Genes: YALI0D08206g

12. LPE phospholipase B (3054g_EXP_3)
   H2O [cell envelope] + 1-acylglycerophosphoethanolamine [cell envelope] + 0.00857286 prot_B5FVA8 [cytoplasm] => fatty acid [cell envelope] + sn-glycero-3-phosphoethanolamine [cell envelope] + H+_p+1 [cell envelope]
   Genes: YALI0B01771g

13. LPE phospholipase B (3054g_EXP_4)
   H2O [cell envelope] + 1-acylglycerophosphoethanolamine [cell envelope] + 0.00863066 prot_Q6C4Z3 [cytoplasm] => fatty acid [cell envelope] + sn-glycero-3-phosphoethanolamine [cell envelope] + H+_p+1 [cell envelope]
   Genes: YALI0E22462g

14. PE phospholipase B (3046g_EXP_2)
   H2O [cell envelope] + phosphatidylethanolamine [cell envelope] + 0.0682324 prot_Q6C9U9 [cytoplasm] => fatty acid [cell envelope] + 1-acylglycerophosphoethanolamine [cell envelope] + H+_p+1 [cell envelope]
   Genes: YALI0D08206g

15. PE phospholipase B (3046g_EXP_3)
   H2O [cell envelope] + phosphatidylethanolamine [cell envelope] + 1.61152 prot_B5FVA8 [cytoplasm] => fatty acid [cell envelope] + 1-acylglycerophosphoethanolamine [cell envelope] + H+_p+1 [cell envelope]
   Genes: YALI0B01771g

16. PE phospholipase B (3046g_EXP_4)
   H2O [cell envelope] + phosphatidylethanolamine [cell envelope] + 0.0418064 prot_Q6C4Z3 [cytoplasm] => fatty acid [cell envelope] + 1-acylglycerophosphoethanolamine [cell envelope] + H+_p+1 [cell envelope]
   Genes: YALI0E22462g

17. PS phospholipase B (3058g_EXP_1)
   H2O [cell envelope] + phosphatidyl-L-serine [cell envelope] + 0.00978312 prot_Q6C5Q6 [cytoplasm] => fatty acid [cell envelope] + 1-acylglycerophosphoserine [cell envelope] + H+_p+1 [cell envelope]
   Genes: YALI0E16060g

18. LPS phospholipase B (3066g_EXP_1)
   H2O [cell envelope] + 1-acylglycerophosphoserine [cell envelope] + 0.00978312 prot_Q6C5Q6 [cytoplasm] => fatty acid [cell envelope] + sn-glycero-3-phosphoserine [cell envelope] + H+_p+1 [cell envelope]
   Genes: YALI0E16060g

19. LPS phospholipase B (3066g_EXP_2)
   H2O [cell envelope] + 1-acylglycerophosphoserine [cell envelope] + 0.00884121 prot_Q6C9U9 [cytoplasm] => fatty acid [cell envelope] + sn-glycero-3-phosphoserine [cell envelope] + H+_p+1 [cell envelope]
   Genes: YALI0D08206g

20. LPS phospholipase B (3066g_EXP_3)
   H2O [cell envelope] + 1-acylglycerophosphoserine [cell envelope] + 0.00857286 prot_B5FVA8 [cytoplasm] => fatty acid [cell envelope] + sn-glycero-3-phosphoserine [cell envelope] + H+_p+1 [cell envelope]
   Genes: YALI0B01771g

21. LPS phospholipase B (3066g_EXP_4)
   H2O [cell envelope] + 1-acylglycerophosphoserine [cell envelope] + 0.00863066 prot_Q6C4Z3 [cytoplasm] => fatty acid [cell envelope] + sn-glycero-3-phosphoserine [cell envelope] + H+_p+1 [cell envelope]
   Genes: YALI0E22462g

22. PS phospholipase B (3058g_EXP_2)
   H2O [cell envelope] + phosphatidyl-L-serine [cell envelope] + 0.00884121 prot_Q6C9U9 [cytoplasm] => fatty acid [cell envelope] + 1-acylglycerophosphoserine [cell envelope] + H+_p+1 [cell envelope]
   Genes: YALI0D08206g

23. PS phospholipase B (3058g_EXP_3)
   H2O [cell envelope] + phosphatidyl-L-serine [cell envelope] + 0.00857286 prot_B5FVA8 [cytoplasm] => fatty acid [cell envelope] + 1-acylglycerophosphoserine [cell envelope] + H+_p+1 [cell envelope]
   Genes: YALI0B01771g

24. PS phospholipase B (3058g_EXP_4)
   H2O [cell envelope] + phosphatidyl-L-serine [cell envelope] + 0.00863066 prot_Q6C4Z3 [cytoplasm] => fatty acid [cell envelope] + 1-acylglycerophosphoserine [cell envelope] + H+_p+1 [cell envelope]
   Genes: YALI0E22462g

25. LPI phospholipase B (3078g_EXP_1)
   H2O [cell envelope] + 1-acylglycerophosphoinositol [cell envelope] + 0.00978312 prot_Q6C5Q6 [cytoplasm] => 1-(sn-glycero-3-phospho)-1D-myo-inositol [cell envelope] + fatty acid [cell envelope] + H+_p+1 [cell envelope]
   Genes: YALI0E16060g

26. LPI phospholipase B (3078g_EXP_2)
   H2O [cell envelope] + 1-acylglycerophosphoinositol [cell envelope] + 0.00884121 prot_Q6C9U9 [cytoplasm] => 1-(sn-glycero-3-phospho)-1D-myo-inositol [cell envelope] + fatty acid [cell envelope] + H+_p+1 [cell envelope]
   Genes: YALI0D08206g

27. LPI phospholipase B (3078g_EXP_3)
   H2O [cell envelope] + 1-acylglycerophosphoinositol [cell envelope] + 0.00857286 prot_B5FVA8 [cytoplasm] => 1-(sn-glycero-3-phospho)-1D-myo-inositol [cell envelope] + fatty acid [cell envelope] + H+_p+1 [cell envelope]
   Genes: YALI0B01771g

28. LPI phospholipase B (3078g_EXP_4)
   H2O [cell envelope] + 1-acylglycerophosphoinositol [cell envelope] + 0.00863066 prot_Q6C4Z3 [cytoplasm] => 1-(sn-glycero-3-phospho)-1D-myo-inositol [cell envelope] + fatty acid [cell envelope] + H+_p+1 [cell envelope]
   Genes: YALI0E22462g

29. PC phospholipase D (3104g)
   H2O [cell envelope] + phosphatidylcholine [cell envelope] + 62.3889 prot_Q6C5D8 [cytoplasm] => choline [cell envelope] + phosphatidate [cell envelope] + H+_p+1 [cell envelope]
   Genes: YALI0E18898g

30. ethanolamine kinase (368)
   ATP + ethanolamine + 0.330698 prot_Q6C5L9 => H+_p+1 + ADP + O-phosphoethanolamine  (cytoplasm)
   Genes: YALI0E16907g

31. choline phosphate cytididyltransferase (274)
   H+_p+1 + choline phosphate + CTP + 0.352586 prot_Q6C8N4 => diphosphate + CDP-choline  (cytoplasm)
   Genes: YALI0D18271g

32. glycerol-3-phosphate dehydrogenase (NAD) (491)
   H+_p+1 + NADH + dihydroxyacetone phosphate + 0.0309537 prot_Q9UVF4 => NAD + glycerol 3-phosphate  (cytoplasm)
   Genes: YALI0B02948g

33. phosphoethanolamine cytidyltransferase (885)
   H+_p+1 + CTP + O-phosphoethanolamine + 0.330887 prot_Q6CCV0 => diphosphate + CDP-ethanolamine  (cytoplasm)
   Genes: YALI0C06303g

34. glycerol-3-phosphate/dihydroxyacetone phosphate acyltransferase (493)
   acyl-CoA [endoplasmic reticulum membrane] + dihydroxyacetone phosphate [endoplasmic reticulum membrane] + 9.29631 prot_Q6CDI7 [cytoplasm] => CoA [endoplasmic reticulum membrane] + acylglycerone phosphate [endoplasmic reticulum membrane]
   Genes: YALI0C00209g

35. glycerol-3-phosphate/dihydroxyacetone phosphate acyltransferase (494)
   acyl-CoA [lipid particle] + dihydroxyacetone phosphate [lipid particle] + 9.29631 prot_Q6CDI7 [cytoplasm] => acylglycerone phosphate [lipid particle] + CoA [lipid particle]
   Genes: YALI0C00209g

36. glycerol-3-phosphate/dihydroxyacetone phosphate acyltransferase (495)
   acyl-CoA [endoplasmic reticulum membrane] + glycerol 3-phosphate [endoplasmic reticulum membrane] + 10.9063 prot_Q6CDI7 [cytoplasm] => CoA [endoplasmic reticulum membrane] + 1-acyl-sn-glycerol 3-phosphate [endoplasmic reticulum membrane]
   Genes: YALI0C00209g

37. glycerophosphodiester phosphodiesterase (glycerophosphocholine) (497)
   H2O + sn-glycero-3-phosphocholine + 37.5752 prot_Q6C3R1 => H+_p+1 + choline + glycerol 3-phosphate  (cytoplasm)
   Genes: YALI0E32791g

38. choline kinase (273)
   ATP + choline + 0.271337 prot_Q6C5L9 => H+_p+1 + ADP + choline phosphate  (cytoplasm)
   Genes: YALI0E16907g

39. phosphatidylserine decarboxylase (878)
   H+_p+1 [Golgi membrane] + phosphatidyl-L-serine [Golgi membrane] + 0.100252 prot_Q6CAE7 [cytoplasm] => CO2 [Golgi membrane] + phosphatidylethanolamine [Golgi membrane]
   Genes: YALI0D03480g

40. phosphatidylserine decarboxylase (879)
   H+_p+1 [vacuolar membrane] + phosphatidyl-L-serine [vacuolar membrane] + 0.100252 prot_Q6CAE7 [cytoplasm] => CO2 [vacuolar membrane] + phosphatidylethanolamine [vacuolar membrane]
   Genes: YALI0D03480g

41. phospholipase D (899u)
   H2O [cell envelope] + phosphatidylcholine [cell envelope] + 62.3889 prot_Q6C5D8 [cytoplasm] => choline [cell envelope] + phosphatidate [cell envelope] + H+_p+1 [cell envelope]
   Genes: YALI0E18898g

42. cardiolipin synthase (251u)
   phosphatidylglycerol [mitochondrial membrane] + CDP-diacylglycerol [mitochondrial membrane] + 4472.33 prot_Q6C0K8 [cytoplasm] => CMP [mitochondrial membrane] + cardiolipin [mitochondrial membrane] + H+_p+1 [mitochondrial membrane]
   Genes: YALI0F23837g

43. CL phospholipase (2584g)
   H2O [mitochondrial membrane] + cardiolipin [mitochondrial membrane] + 0.000971456 prot_Q6C8Q4 [cytoplasm] => monolysocardiolipin [mitochondrial membrane] + fatty acid [mitochondrial membrane] + H+_p+1 [mitochondrial membrane]
   Genes: YALI0D17842g

44. MLCL:PC acyltransferase (2620g)
   monolysocardiolipin [mitochondrial membrane] + phosphatidylcholine [mitochondrial membrane] + 0.86101 prot_Q6CBZ7 [cytoplasm] => cardiolipin [mitochondrial membrane] + 1-acylglycerophosphocholine [mitochondrial membrane]
   Genes: YALI0C14036g

45. MLCL:PC acyltransferase (reversible) (2620g_REV)
   cardiolipin [mitochondrial membrane] + 1-acylglycerophosphocholine [mitochondrial membrane] + 0.86101 prot_Q6CBZ7 [cytoplasm] => monolysocardiolipin [mitochondrial membrane] + phosphatidylcholine [mitochondrial membrane]
   Genes: YALI0C14036g

46. lysoPC acyltransferase, mitochondrial membrane (2812g)
   1-acylglycerophosphocholine [mitochondrial membrane] + acyl-CoA [mitochondrial membrane] + 0.834667 prot_standard [cytoplasm] => phosphatidylcholine [mitochondrial membrane] + CoA [mitochondrial membrane]

47. lysophosphatidylcholine acyltransferase (710)
   1-acylglycerophosphocholine [mitochondrial membrane] + acyl-CoA [mitochondrial membrane] + 0.834667 prot_standard [cytoplasm] => phosphatidylcholine [mitochondrial membrane] + CoA [mitochondrial membrane]

48. CDP-diacylglycerol synthase (258)
   CTP [mitochondrial membrane] + H+_p+1 [mitochondrial membrane] + phosphatidate [mitochondrial membrane] + 0.119138 prot_Q6C5X0 [cytoplasm] => CDP-diacylglycerol [mitochondrial membrane] + diphosphate [mitochondrial membrane]
   Genes: YALI0E14443g

49. CDP-diacylglycerol synthase (reversible) (258_REV)
   CDP-diacylglycerol [mitochondrial membrane] + diphosphate [mitochondrial membrane] + 1.56826 prot_Q6C5X0 [cytoplasm] => CTP [mitochondrial membrane] + H+_p+1 [mitochondrial membrane] + phosphatidate [mitochondrial membrane]
   Genes: YALI0E14443g

50. phosphatidylserine decarboxylase (877)
   H+_p+1 [mitochondrial membrane] + phosphatidyl-L-serine [mitochondrial membrane] + 0.0475894 prot_Q6C893 [cytoplasm] => CO2 [mitochondrial membrane] + phosphatidylethanolamine [mitochondrial membrane]
   Genes: YALI0D21604g

51. phosphatidylglycerolphosphate synthase (860u)
   glycerol 3-phosphate [mitochondrial membrane] + CDP-diacylglycerol [mitochondrial membrane] + 0.219659 prot_Q6C5Y3 [cytoplasm] => CMP [mitochondrial membrane] + 3-(3-sn-phosphatidyl)-sn-glycerol 1-phosphate [mitochondrial membrane] + H+_p+1 [mitochondrial membrane]
   Genes: YALI0E14102g

52. PGP phosphatase (2542g)
   H2O [mitochondrial membrane] + 3-(3-sn-phosphatidyl)-sn-glycerol 1-phosphate [mitochondrial membrane] + 0.248299 prot_Q6CH12 [cytoplasm] => phosphate [mitochondrial membrane] + phosphatidylglycerol [mitochondrial membrane]
   Genes: YALI0A14157g

53. PG phospholipase C (3098g)
   H2O [mitochondrial membrane] + phosphatidylglycerol [mitochondrial membrane] + 0.460503 prot_Q6C2F9 [cytoplasm] => glycerol 3-phosphate [mitochondrial membrane] + diglyceride [mitochondrial membrane] + H+_p+1 [mitochondrial membrane]
   Genes: YALI0F08217g

54. CDP-diacylglycerol synthase (257)
   CTP [endoplasmic reticulum membrane] + H+_p+1 [endoplasmic reticulum membrane] + phosphatidate [endoplasmic reticulum membrane] + 0.119138 prot_Q6C5X0 [cytoplasm] => CDP-diacylglycerol [endoplasmic reticulum membrane] + diphosphate [endoplasmic reticulum membrane]
   Genes: YALI0E14443g

55. CDP-diacylglycerol synthase (reversible) (257_REV)
   CDP-diacylglycerol [endoplasmic reticulum membrane] + diphosphate [endoplasmic reticulum membrane] + 1.56826 prot_Q6C5X0 [cytoplasm] => CTP [endoplasmic reticulum membrane] + H+_p+1 [endoplasmic reticulum membrane] + phosphatidate [endoplasmic reticulum membrane]
   Genes: YALI0E14443g

56. phosphatidylinositol synthase (875u)
   myo-inositol [endoplasmic reticulum membrane] + CDP-diacylglycerol [endoplasmic reticulum membrane] + 1.64013 prot_Q6C104 [cytoplasm] => CMP [endoplasmic reticulum membrane] + 1-phosphatidyl-1D-myo-inositol [endoplasmic reticulum membrane] + H+_p+1 [endoplasmic reticulum membrane]
   Genes: YALI0F20328g

57. PS synthase (880u)
   L-serine [endoplasmic reticulum membrane] + CDP-diacylglycerol [endoplasmic reticulum membrane] + 0.535436 prot_Q6C9T5 [cytoplasm] => CMP [endoplasmic reticulum membrane] + phosphatidyl-L-serine [endoplasmic reticulum membrane] + H+_p+1 [endoplasmic reticulum membrane]
   Genes: YALI0D08514g

58. choline/ethanolaminephosphotransferase (275u)
   CDP-ethanolamine [endoplasmic reticulum membrane] + diglyceride [endoplasmic reticulum membrane] + 0.757758 prot_Q6CCA9 [cytoplasm] => CMP [endoplasmic reticulum membrane] + phosphatidylethanolamine [endoplasmic reticulum membrane] + H+_p+1 [endoplasmic reticulum membrane]
   Genes: YALI0C10989g

59. PE diacylglycerol acyltransferase (2884g)
   phosphatidylethanolamine [endoplasmic reticulum membrane] + diglyceride [endoplasmic reticulum membrane] + 0.513153 prot_Q6C5M4 [cytoplasm] => triglyceride [endoplasmic reticulum membrane] + 1-acylglycerophosphoethanolamine [endoplasmic reticulum membrane]
   Genes: YALI0E16797g Closed in the default model.

60. PE diacylglycerol acyltransferase (reversible) (2884g_REV)
   triglyceride [endoplasmic reticulum membrane] + 1-acylglycerophosphoethanolamine [endoplasmic reticulum membrane] + 5823.15 prot_Q6C5M4 [cytoplasm] => phosphatidylethanolamine [endoplasmic reticulum membrane] + diglyceride [endoplasmic reticulum membrane]
   Genes: YALI0E16797g Closed in the default model.

61. phosphatidylethanolamine methyltransferase (859u)
   S-adenosyl-L-methionine [endoplasmic reticulum membrane] + phosphatidylethanolamine [endoplasmic reticulum membrane] + 0.273862 prot_Q6C6U9 [cytoplasm] => S-adenosyl-L-homocysteine [endoplasmic reticulum membrane] + phosphatidyl-N-methylethanolamine [endoplasmic reticulum membrane] + H+_p+1 [endoplasmic reticulum membrane]
   Genes: YALI0E06061g

62. phospholipid methyltransferase (901u)
   S-adenosyl-L-methionine [endoplasmic reticulum membrane] + phosphatidyl-N-methylethanolamine [endoplasmic reticulum membrane] + 0.199837 prot_Q6C649 [cytoplasm] => S-adenosyl-L-homocysteine [endoplasmic reticulum membrane] + phosphatidyl-N,N-dimethylethanolamine [endoplasmic reticulum membrane] + H+_p+1 [endoplasmic reticulum membrane]
   Genes: YALI0E12441g

63. phospholipid methyltransferase (900u)
   S-adenosyl-L-methionine [endoplasmic reticulum membrane] + phosphatidyl-N,N-dimethylethanolamine [endoplasmic reticulum membrane] + 0.199837 prot_Q6C649 [cytoplasm] => S-adenosyl-L-homocysteine [endoplasmic reticulum membrane] + phosphatidylcholine [endoplasmic reticulum membrane] + H+_p+1 [endoplasmic reticulum membrane]
   Genes: YALI0E12441g

64. PC phospholipase B (3022g)
   H2O [endoplasmic reticulum membrane] + phosphatidylcholine [endoplasmic reticulum membrane] + 0.0222437 prot_Q6CF18 [cytoplasm] => 1-acylglycerophosphocholine [endoplasmic reticulum membrane] + fatty acid [endoplasmic reticulum membrane] + H+_p+1 [endoplasmic reticulum membrane]
   Genes: YALI0B11044g

65. LPC phospholipase B (3030g)
   H2O [endoplasmic reticulum membrane] + 1-acylglycerophosphocholine [endoplasmic reticulum membrane] + 0.0222437 prot_Q6CF18 [cytoplasm] => sn-glycero-3-phosphocholine [endoplasmic reticulum membrane] + fatty acid [endoplasmic reticulum membrane] + H+_p+1 [endoplasmic reticulum membrane]
   Genes: YALI0B11044g

66. cholinephosphotransferase (277u)
   CDP-choline [endoplasmic reticulum membrane] + diglyceride [endoplasmic reticulum membrane] + 0.830399 prot_Q6CCA9 [cytoplasm] => CMP [endoplasmic reticulum membrane] + phosphatidylcholine [endoplasmic reticulum membrane] + H+_p+1 [endoplasmic reticulum membrane]
   Genes: YALI0C10989g

67. glycerol-3-phosphate dehydrogenase (fad) (490)
   FAD [mitochondrion] + glycerol 3-phosphate [mitochondrion] + 0.00695607 prot_Q6CEQ0 [cytoplasm] => dihydroxyacetone phosphate [mitochondrion] + FADH2 [mitochondrion]
   Genes: YALI0B13970g

68. glycerol-3-phosphate dehydrogenase (NAD) (492)
   H+_p+1 [mitochondrion] + NADH [mitochondrion] + dihydroxyacetone phosphate [mitochondrion] + 0.0309537 prot_Q9UVF4 [cytoplasm] => NAD [mitochondrion] + glycerol 3-phosphate [mitochondrion]
   Genes: YALI0B02948g